A KEGG organism pathway
Organism: Geobacillus sp. WCH70 (Prokaryotes > Bacteria > Bacilli > Geobacillus)
Genes are placed on KEGG's reference pathway by orthology. The organism may not use every step.

[Interactions and regulation (reference wiring, genes placed by orthology)]
GWCH70_2789 [luxS] is linked to R-THMF (relation type not given).
GWCH70_3334 [spo0F] activates GWCH70_2314 [spo0A] by phosphorylation.
GWCH70_2539 [spo0B] activates GWCH70_2314 [spo0A] by phosphorylation.
GWCH70_0245 [nisK] activates GWCH70_0244 [nisR] by phosphorylation.
GWCH70_0244 [nisR] induces expression of GWCH70_0245 [nisK], GWCH70_0244 [nisR], GWCH70_0240 [nisI], GWCH70_0243 [nisF], GWCH70_0242 [nisE] and GWCH70_0241 [nisG].

[Genes]
GWCH70_2789: quorum-sensing autoinducer 2 (AI-2), LuxS [K07173; EC 4.4.1.21]
GWCH70_1223: RNA chaperone Hfq [K03666]
GWCH70_2143: anthranilate synthase component I [K01657; EC 4.1.3.27]
GWCH70_1494: beta-lactamase domain protein [K13075; EC 3.1.1.81]
GWCH70_0656: AMP-dependent synthetase and ligase [K01897; EC 6.2.1.3]
GWCH70_2629: AMP-dependent synthetase and ligase [K01897; EC 6.2.1.3]
GWCH70_2239: riboflavin biosynthesis protein RibD [K11752; EC 3.5.4.26, 1.1.1.193]
GWCH70_1459: protein of unknown function DUF606 [K09936]
GWCH70_0756: extracellular solute-binding protein family 5 [K15580]
GWCH70_0757: binding-protein-dependent transport systems inner membrane component [K15581]
GWCH70_0758: binding-protein-dependent transport systems inner membrane component [K15582]
GWCH70_0759: oligopeptide/dipeptide ABC transporter, ATPase subunit [K15583]
GWCH70_0760: ABC transporter related [K10823]
GWCH70_0479: 4-phytase [K02035]
GWCH70_1273: extracellular solute-binding protein family 5 [K02035]
GWCH70_0480: binding-protein-dependent transport systems inner membrane component [K02033]
GWCH70_1271: binding-protein-dependent transport systems inner membrane component [K02033]
GWCH70_1272: binding-protein-dependent transport systems inner membrane component [K02034]
GWCH70_0481: binding-protein-dependent transport systems inner membrane component [K02034]
GWCH70_1269: oligopeptide/dipeptide ABC transporter, ATPase subunit [K02031]
GWCH70_0477: oligopeptide/dipeptide ABC transporter, ATPase subunit [K02031]
GWCH70_0478: oligopeptide/dipeptide ABC transporter, ATPase subunit [K02032]
GWCH70_1270: ABC transporter related [K02032]
GWCH70_1536: 60 kDa inner membrane insertion protein [K03217]
GWCH70_3431: 60 kDa inner membrane insertion protein [K03217]
GWCH70_0188: histidine kinase [K07680; EC 2.7.13.3]
GWCH70_0667: ComK family protein [K02250]
GWCH70_2513: protein-export membrane protein SecD [K12257]
GWCH70_0096: preprotein translocase, SecE subunit [K03073]
GWCH70_2957: preprotein translocase, SecG subunit [K03075]
GWCH70_0131: preprotein translocase, SecY subunit [K03076]
GWCH70_2517: preprotein translocase, YajC subunit [K03210]
GWCH70_3008: preprotein translocase, SecA subunit [K03070; EC 7.4.2.8]
GWCH70_3049: preprotein translocase, SecA subunit [K03070; EC 7.4.2.8]
GWCH70_1085: signal recognition particle-docking protein FtsY [K03110]
GWCH70_1087: signal recognition particle protein [K03106; EC 3.6.5.4]
GWCH70_3043: two component transcriptional regulator, LuxR family [K07692]
GWCH70_3334: response regulator receiver protein [K02490]
GWCH70_2539: sporulation initiation phosphotransferase B [K06375; EC 2.7.-.-]
GWCH70_2314: sporulation transcriptional activator Spo0A [K07699]
GWCH70_0245: lantibiotic biosynthesis protein (sensory transduction protein kinase) [K20487; EC 2.7.13.3]
GWCH70_0244: two component transcriptional regulator, winged helix family [K20488]
GWCH70_0240: SpaI [K20489]
GWCH70_0243: ABC transporter related [K20490]
GWCH70_0242: lantibiotic ABC transporter (permease) [K20491]
GWCH70_0241: lantibiotic ABC transporter (permease) [K20492]

The pathway described above: Quorum sensing - Geobacillus sp. WCH70
KEGG pathway gwc02024
Class: Cellular Processes > Cellular community - prokaryotes
